Gemmata_massiliana (AuReMe/HoloInteract): pyrimidine deoxyribonucleotides de novo biosynthesis III
Organism: Gemmata massiliana
7 reactions and 6 genes.

1. ribonucleotide-diphosphate reductase subunit beta
   CDP + a reduced thioredoxin => dCDP + an oxidized thioredoxin + H2O  (cytosol)
   Genes: (SOIL9_RS14460) or (SOIL9_RS14570) or (SOIL9_RS14465)

2. nucleoside-diphosphate kinase
   ATP + dCDP => ADP + dCTP  (cytosol)
   Genes: SOIL9_RS41260

3. FAD-dependent thymidylate synthase
   dUMP + a 5,10-methylenetetrahydrofolate + NADPH + H+ => dTMP + a tetrahydrofolate + NADP+  (cytosol)
   Genes: SOIL9_RS41310

4. dTMP kinase
   ATP + dTMP => ADP + dTDP  (cytosol)
   Genes: SOIL9_RS25875

5. nucleoside-diphosphate kinase
   ATP + dTDP => dTTP + ADP  (cytosol)
   Genes: SOIL9_RS41260

6. ribonucleotide-diphosphate reductase subunit beta
   UDP + a reduced thioredoxin => dUDP + an oxidized thioredoxin + H2O  (cytosol)
   Genes: (SOIL9_RS14460) or (SOIL9_RS14570) or (SOIL9_RS14465)

7. nucleoside-diphosphate kinase
   ATP + dUDP => ADP + dUTP  (cytosol)
   Genes: SOIL9_RS41260

Genes: SOIL9_RS14460, SOIL9_RS14570, SOIL9_RS14465, SOIL9_RS41260, SOIL9_RS25875, SOIL9_RS41310